Model Exported from COBRA Toolbox (CarolinSchulte/bacteroid-metabolism): genome-scale metabolic model of an organism or community that the file does not name
File bacteroid_Cys_ECM.xml in the GitHub repository CarolinSchulte/bacteroid-metabolism.

The model has 246 reactions, 220 metabolites and 315 genes. Metabolites by compartment: cytosol_0 204, extracellular_0 16.

Subsystems (reactions, genes):
- Central carbon metabolism: 44, 51
- Tryptophan, tyrosine, phenylalanine metabolism: 21, 28
- Glycine, serine, threonine metabolism: 17, 17
- Valine, leucine, isoleucine metabolism: 17, 10
- Sink reactions: 17, 0
- Arginine and proline metabolism: 16, 18
- Transport reactions: 13, 25
- Histidine metabolism: 11, 12
- Other: 11, 16
- Methionine, cysteine, homoserine metabolism: 10, 11
- Lysine metabolism: 9, 11
- Demand reactions: 9, 0
- PHB metabolism: 6, 11
- Oxidative phosphorylation: 5, 36
- Purine metabolism: 5, 4
- Lipid metabolism - saturated fatty acids: 5, 15
- Co-factor metabolism: 4, 4
- Glutamine, glutamate, aspartate, asparagine, arginine, proline metabolism: 4, 5
- Polyphosphate: 4, 3
- GABA metabolism: 3, 6
- Glutathione metabolism: 3, 3
- Glycogen metabolism: 3, 6
- Lipid metabolism - glycerolipids: 2, 6
- Nitrogen fixation: 2, 16
- Lipid metabolism - unsaturated fatty acids: 2, 10
- Alanine metabolism: 1, 1
- myo-inositol catabolism: 1, 6
- Pyrimidine metabolism: 1, 2